Cardiolipin Biosynthesis CL(12:0/14:1(11Z)/14:1(9Z)/20:1(13Z)) (SMP0005578, PW006376)

Organism: Saccharomyces cerevisiae
Category: Metabolite Pathway / Metabolic

Description:
The biosynthesis of cardiolipin (CL) begins in the endoplasmic reticulum. Glycerone phosphate interacts with an NADPH resulting in the release of NADP and glycerol 3-phosphate. Glycerol 3-phosphate reacts with glycerol-3-phosphate O-acyltransferase resulting in the release of 1-acyl-sn-glycerol 3-phosphate (lysophosphatidic acid or LysoPA). The resulting compound reacts with an acyl-CoA via lysophosphatidate acyltransferase, resulting in the release of a phosphatidic acid (PA or 1,2-diacyl-sn-glycerol 3-phosphate). Phosphatidic acid is transported to the mitochondrial outer membrane. Once in, it gets transported into the mitochondrial inner membrane. The phosphatidic acid reacts with cytidine triphosphate through a phosphatidate cytidyltransferase resulting in the release of a CDP-diacylglycerol (CDP-DG). The resulting compound reacts with a glycerol 3-phosphate through a CDP-diacylglycerol-glycerol-3-phosphate 3-phosphatidyltransferase resulting in the release of cytidine monophosphate and phosphatidylglycerophosphate (PGP). PGP reacts with phosphatidylglycerophosphatase GEP4 resulting in the release of phosphatidylglycerol (PG). PG reacts with a CDP-DG through a cardiolipin synthase resulting in the release of CL and cytidine monophosphate. Cardiolipin remodelling begins with the removal of an acyl chain to form 1-monolysocardiolipin (1-MLCL) via the lipase Cld1p. This is followed by the enzyme Taz1p transferring an acyl chain from a phospholipid (e.g. phosphatidylcholine) to reform cardiolipin.

Proteins:
Glycerol-3-phosphate O-acyltransferase 2 (GPT2, P36148); Glycerol-3-phosphate O-acyltransferase 1 (SCT1, P32784); acyl-CoA:lyso-phospholipid acyltransferase (ALE1, Q08548); Probable 1-acyl-sn-glycerol-3-phosphate acyltransferase (SLC1, P33333); Lipase 4 (TGL4, P36165); Lysophosphatidic acid:oleoyl-CoA acyltransferase 1 (LOA1, Q06508); Lipase 5 (TGL5, Q12043); CDP-diacylglycerol--glycerol-3-phosphate 3-phosphatidyltransferase (PGS1, P25578); Phosphatidate cytidylyltransferase, mitochondrial (TAM41, P53230); Phosphatidylglycerophosphatase GEP4, mitochondrial (GEP4, P38812); Protein UPS1, mitochondrial (UPS1, Q05776); Mitochondrial distribution and morphology protein 34 (MDM34, P53083); Phosphatidate cytidylyltransferase (CDS1, P38221); Mitochondrial distribution and morphology protein 35 (MDM35, O60200); Maintenance of mitochondrial morphology protein 1 (MMM1, P41800); Mitochondrial distribution and morphology protein 10 (MDM10, P18409); Mitochondrial distribution and morphology protein 12 (MDM12, Q92328); Cardiolipin synthase (CMP-forming) (CRD1, Q07560); lipase Cldp1 (CENPK1137D_3078, N1P9W4); transacylase Taz1p (CENPK1137D_1833, N1NWI7)

Metabolites:
(2E)-Hexadecenoyl-CoA; 1-MLCL(0:0/16:0/16:0/16:0); 1-palmitoylglycerol 3-phosphate; 2-MLCL(16:0/16:0/16:0/0:0); CDP-DG(12:0/14:1(11Z)); CDP-DG(14:1(9Z)/20:1(13Z)); CL(12:0/14:1(11Z)/14:1(9Z)/20:1(13Z)); Coenzyme A; Cytidine monophosphate; Cytidine triphosphate; Glycerol 3-phosphate; Glycerone phosphate; Hydrogen Ion; NADP; NADPH; PA(12:0/14:1(11Z)); PG(16:0/16:0); PGP(16:0/16:0); Palmityl-CoA; Phosphate; Pyrophosphate; Water

Reactions:
1. Hydrogen Ion + Glycerone phosphate + NADPH => NADP + Glycerol 3-phosphate
2. (2E)-Hexadecenoyl-CoA + Glycerol 3-phosphate => Coenzyme A + 1-palmitoylglycerol 3-phosphate; enzyme: Glycerol-3-phosphate O-acyltransferase (GPT2, SCT1)
3. Palmityl-CoA + 1-palmitoylglycerol 3-phosphate => Coenzyme A + PA(12:0/14:1(11Z)); enzyme: oleoyl-CoA: lysophosphatidate acyltransferase (LOA1, ALE1, TGL4, SLC1, TGL5)
4. Transport: PA(12:0/14:1(11Z)) [Endoplasmic Reticulum] => PA(12:0/14:1(11Z)) [Mitochondrial Outer Membrane]; transporter: ERMES COMPLEX (MMM1, MDM12, MDM10, MDM34)
5. Transport: PA(12:0/14:1(11Z)) [Mitochondrial Outer Membrane] => PA(12:0/14:1(11Z)) [Inner Membrane]; transporter: Ups1/Mdm35p heterodimer (UPS1, MDM35)
6. PA(12:0/14:1(11Z)) + Cytidine triphosphate + Hydrogen Ion => CDP-DG(12:0/14:1(11Z)) + Pyrophosphate; enzyme: Phosphatidate cytidylyltransferase (CDS1, TAM41); EC 2.7.7.41
7. CDP-DG(12:0/14:1(11Z)) + Glycerol 3-phosphate => Cytidine monophosphate + PGP(16:0/16:0) + Hydrogen Ion; enzyme: CDP-diacylglycerol--glycerol-3-phosphate 3-phosphatidyltransferase (PGS1); EC 2.7.8.5
8. Water + PGP(16:0/16:0) => PG(16:0/16:0) + Phosphate; enzyme: Phosphatidylglycerophosphatase GEP4, mitochondrial (GEP4); EC 3.1.3.27
9. CDP-DG(14:1(9Z)/20:1(13Z)) + PG(16:0/16:0) => Cytidine monophosphate + Hydrogen Ion + CL(12:0/14:1(11Z)/14:1(9Z)/20:1(13Z)); enzyme: Cardiolipin synthase (CMP-forming) (CRD1); EC 2.7.8.41
10. CL(12:0/14:1(11Z)/14:1(9Z)/20:1(13Z)) => CL(12:0/14:1(11Z)/14:1(9Z)/20:1(13Z)) (the change is not specified)
11. CL(12:0/14:1(11Z)/14:1(9Z)/20:1(13Z)) => 1-MLCL(0:0/16:0/16:0/16:0); enzyme: lipase Cldp1 (CENPK1137D_3078)
12. 1-MLCL(0:0/16:0/16:0/16:0) => 2-MLCL(16:0/16:0/16:0/0:0)
13. 2-MLCL(16:0/16:0/16:0/0:0) => 2-MLCL(16:0/16:0/16:0/0:0) (the change is not specified)
14. 2-MLCL(16:0/16:0/16:0/0:0) => CL(12:0/14:1(11Z)/14:1(9Z)/20:1(13Z)); enzyme: transacylase Taz1p (CENPK1137D_1833)

References:
PMID 8196651, PMID 7961476, PMID 15210723, PMID 7476212, PMID 8789261, PMID 9169874, PMID 11544256, PMID 8196765, PMID 24374639, PMID 7608137, PMID 1332308, PMID 8972579, PMID 8203164